Exchange and demand reactions in an organism or community that the file does not name
Subsystem of lane122s000521_bin.1.s (franciscozorrilla/soil_auxo), a genome-scale metabolic model of an organism or community that the file does not name. It holds 221 reactions.

Boundary reactions, cytosol, leaves the system: P-Cresol; S-Adenosyl-4-methylthio-2-oxobutanoate; Heme O C49H56FeN4O5; Lipoate (protein bound); Molybdate; (2R,4S)-2-methyl-2,3,3,4-tetrahydroxytetrahydrofuran; Siroheme.

Boundary reactions, extracellular space, both ways: 1,4-alpha-D-glucan; 2',3'-Cyclic AMP; 2',3'-Cyclic CMP; 2',3'-Cyclic GMP; 2',3'-Cyclic UMP; 2,5-diketo-D-gluconate; 2-Dehydro-3-deoxy-D-gluconate; 2-Dehydro-D-gluconate; 2 Hydroxymethyl phenol; 2-Phosphoglycolate; 3 AMP; 3 CMP; 3-Methylbutanoic acid; 3 UMP; 4-Aminobutanoate; 4-Hydroxy-benzyl alcohol; 4-Hydroxybenzaldehyde; 4-Hydroxybenzoate; 4-Hydroxyphenylacetate; 5-Dehydro-D-gluconate; 5'-deoxyribose; L-alanine-L-glutamate; L-Cysteate; L Arabinitol; Acetate; Acetoacetate; Acetaldehyde; N-Acetyl-D-glucosamine; R Acetoin; 2-Oxoglutarate; Beta-Alanine; Ala L asp L; Ala L glu L; D-Alanine; L-Alanine; D-Alanyl-D-alanine; N-Acetyl-D-glucosamine(anhydrous)N-Acetylmuramic acid; L-Arabinose; Arbutin; L-Arginine; L-Asparagine; Arsenite; Arsenate; L-Aspartate; Biotin; Butyrate (n-C4:0); Butanesulfonate; Butanesulfonate; Benzoate; Calcium; Cellulose (n=6 repeating units); Cellobiose; Cys Gly; Choline; Choline sulfate; Citrate; Chloride; CO2; Carbon monoxide; Co2+; L-Carnitine; Copper; Cu+; Hydrogen cyanide; L-Cysteine; Cytidine; Deoxyadenosine; Decanoate (n-C10:0); Deoxycytidine; Dextrin; Deoxyribose; Deoxyuridine; 1-deoxy-D-xylulose; Enterochelin; Ethanolamine; Ethanesulfonate; Ethanesulfonate; Ethanol; Fe2+; Iron (Fe3+); Fe(III)dicitrate; Ferrypyoverdine P putida KT2440 specific; Fe-enterobactin; Folate; Formate; D-Fructose; L-fuculose; Fumarate; Sn-Glycero-3-phosphocholine; Sn-Glycero-3-phosphoethanolamine; Galactomannan(n=4 repeat units mannose, alpha-1,4 man); Galactomannan(n=6 repeat units mannose, alpha-1,4 man); D-Galacturonate; D-Glucosamine; D-Glucose; Glucomannan (n=4 repeat units, glc beta-1,4 man); Glucomannan (n=6 repeat units, glc beta-1,4 man); D Gluconate; D-Glucarate; D-Glucuronate; L-Glutamine; L-Glutamate; Gly asn L; Gly asp L; Glycine; Gly glu L; Gly pro L C7H12N2O3; Glycine betaine; Glycerol 3-phosphate; Glycerol; Glycolate; Oxidized glutathione; Reduced glutathione; Guanine; Hydrogen; Hydrogen peroxide; H2O; Hydrogen sulfide; H+; Hydroxylamine; Bicarbonate; Hexanesulfonate; L-Histidine; Hydroquinone; Hexanoate (n-C6:0); Hypoxanthine; L-Isoleucine; Myo-Inositol; Isethionic acid; Isethionate; Potassium; D-Lactate; L-Lactate; Lactose; L-Leucine; Lipoate; L-Lysine; Alpha Methyl D glucoside; L-Malate; Maltose; D-Mannose; Beta Methylglucoside; Melibiose; Methanol; Met L ala L C8H16N2O3S; D-Methionine; L-Methionine; L methionine R oxide; L Methionine S oxide; Magnesium.

Boundary reactions, extracellular space, both ways: Manganese; D-Mannitol; Molybdate; Methanesulfonate; Nitrogen; Ammonium; NMN; Nitrite; Nitrate; Nitric oxide; O2; Octanoate (n-C8:0); L Ornithine; Ornithine; Oxalate; Phosphate; Pimelate; (R)-Pantothenate; Propionate (n-C3:0); Phosphonate; L-Proline; L-Prolinylglycine; Pentanoate; Putrescine; Pyoverdine P putida specific; Pyruvate; Raffinose; D-Ribose; Riboflavin C17H20N4O6; L-Rhamnose; N Ribosylnicotinamide; Sulfur; Salmochelin-S4; Salmochelin-S4-Fe-III; Salicin; Selenate; D-Serine; L-Serine; Selenite; Sulfite; Sulfate; Spermidine; Succinate; Sucrose; Sulfoacetate; Sulfoacetate; Taurine; Thiocyanate; Tagatose; Thiamin; L-Threonine; Thymidine; Toluene; Trehalose; Thiosulfate; Undecaprenyl diphosphate; Undecaprenyl phosphate; Uracil; Urate; Uridine; L-Valine; Xanthine; D-Xylose; Zinc.